Path2Models BMID000000142830: Tryptophan metabolism
Organism: Rickettsia prowazekii str. Breinl
4 reactions and 3 genes.
The model assigns no subsystems; reactions are grouped by the KEGG pathway of their KEGG reaction, so a group may be only a fragment of its pathway. Arrows are two-way because the pipeline did not curate directions.

1. (S)-3-Hydroxybutanoyl-CoA hydro-lyase (MNXR1863_i), EC 4.2.1.-, 4.2.1.116, 4.2.1.17, 4.2.1.55
   H2O + crotonoyl-CoA(4-) ⇌ (S)-3-hydroxybutanoyl-CoA(4-)  (intracellular)
   Genes: H375_560

2. (S)-3-Hydroxybutanoyl-CoA:NAD+ oxidoreductase (MNXR2899_i), EC 1.1.1.157, 1.1.1.211, 1.1.1.35
   H(+) + NADH(2-) + acetoacetyl-CoA(4-) ⇌ (S)-3-hydroxybutanoyl-CoA(4-) + NAD(+)  (intracellular)
   Genes: H375_560

3. 2-oxoadipate dehydrogenase complex (MNXR103_i), EC 1.2.1.52, 1.2.4.2, 1.8.1.4, 2.3.1.61
   CoA + 2-oxoadipate(2-) + NAD(+) ⇌ NADH(2-) + CO(2) + glutaryl-CoA(5-)  (intracellular)
   Genes: H375_4430

4. Acetyl-CoA:acetyl-CoA C-acetyltransferase (MNXR341_i), EC 2.3.1.16, 2.3.1.9
   CoA + acetoacetyl-CoA(4-) ⇌ 2 acetyl-CoA(4-)  (intracellular)
   Genes: H375_7880